Porphyrin metabolism - Escherichia coli BL21-Gold(DE3)pLysS AG
KEGG pathway ebd00860
Organism: Escherichia coli BL21-Gold(DE3)pLysS AG (Prokaryotes > Bacteria > Enterobacteria > Escherichia)
The steps and any description are KEGG's general ones. This genome's genes are matched to them by orthology.
Class: Metabolism > Metabolism of cofactors and vitamins

[Heme biosynthesis, plants and bacteria, glutamate => heme (module M00121, complete in this genome)]
1) L-Glutamate => L-Glutamyl-tRNA(Glu). tRNA(Glu) + L-Glutamate + ATP <=> L-Glutamyl-tRNA(Glu) + Diphosphate + AMP (R05578, EC 6.1.1.17). Catalysed by glutamyl-tRNA synthetase: ECBD_1276.
2) L-Glutamyl-tRNA(Glu) => (S)-4-Amino-5-oxopentanoate. L-Glutamyl-tRNA(Glu) + NADPH + H+ <=> (S)-4-Amino-5-oxopentanoate + tRNA(Glu) + NADP+ (R04109, EC 1.2.1.70). Catalysed by glutamyl-tRNA reductase: ECBD_2411.
3) (S)-4-Amino-5-oxopentanoate => 5-Aminolevulinate. 5-Aminolevulinate <=> (S)-4-Amino-5-oxopentanoate (R02272, EC 5.4.3.8). Catalysed by glutamate-1-semialdehyde 2,1-aminomutase: ECBD_3464.
4) 5-Aminolevulinate => Porphobilinogen. 2 5-Aminolevulinate <=> Porphobilinogen + 2 H2O (R00036, EC 4.2.1.24). Catalysed by porphobilinogen synthase: ECBD_3292.
5) Porphobilinogen => Hydroxymethylbilane. 4 Porphobilinogen + H2O <=> Hydroxymethylbilane + 4 Ammonia (R00084, EC 2.5.1.61). Catalysed by hydroxymethylbilane synthase: ECBD_4237.
6) Hydroxymethylbilane => Uroporphyrinogen III. Hydroxymethylbilane <=> Uroporphyrinogen III + H2O (R03165, EC 4.2.1.75). Catalysed by uroporphyrinogen-III synthase: ECBD_4238.
7) Uroporphyrinogen III => Coproporphyrinogen III. Uroporphyrinogen III <=> Coproporphyrinogen III + 4 CO2 (R03197, EC 4.1.1.37). Catalysed by uroporphyrinogen decarboxylase: ECBD_4035.
8) Coproporphyrinogen III => Protoporphyrinogen IX. Coproporphyrinogen III + Oxygen <=> Protoporphyrinogen IX + 2 CO2 + 2 H2O (R03220, EC 1.3.3.3). Catalysed by coproporphyrinogen III oxidase: ECBD_1246. Alternatively: Coproporphyrinogen III + 2 S-Adenosyl-L-methionine <=> Protoporphyrinogen IX + 2 CO2 + 2 L-Methionine + 2 5'-Deoxyadenosine (R06895, EC 1.3.98.3). Catalysed by oxygen-independent coproporphyrinogen III oxidase: ECBD_4161.
9) Protoporphyrinogen IX => Protoporphyrin. Protoporphyrinogen IX + 3 Quinone <=> Protoporphyrin + 3 Hydroquinone (R09489, EC 1.3.5.3). Catalysed by menaquinone-dependent protoporphyrinogen oxidase: ECBD_4175.
10) Protoporphyrin => Heme. Protoporphyrin + Fe2+ <=> Heme + 2 H+ (R00310, EC 4.98.1.1). Catalysed by protoporphyrin/coproporphyrin ferrochelatase: ECBD_3181.

[Siroheme biosynthesis, glutamyl-tRNA => siroheme (module M00846, complete in this genome)]
1) L-Glutamyl-tRNA(Glu) => (S)-4-Amino-5-oxopentanoate. Reaction R04109 (ECBD_2411), as in step 2 of module M00121.
2) (S)-4-Amino-5-oxopentanoate => 5-Aminolevulinate. Reaction R02272 (ECBD_3464), as in step 3 of module M00121.
3) 5-Aminolevulinate => Porphobilinogen. Reaction R00036 (ECBD_3292), as in step 4 of module M00121.
4) Porphobilinogen => Hydroxymethylbilane. Reaction R00084 (ECBD_4237), as in step 5 of module M00121.
5) Hydroxymethylbilane => Uroporphyrinogen III. Reaction R03165 (ECBD_4238), as in step 6 of module M00121.
6) Uroporphyrinogen III => Precorrin 2. 2 S-Adenosyl-L-methionine + Uroporphyrinogen III <=> 2 S-Adenosyl-L-homocysteine + Precorrin 2 (R03194, EC 2.1.1.107). Catalysed by uroporphyrin-III C-methyltransferase / precorrin-2 dehydrogenase / sirohydrochlorin ferrochelatase: ECBD_0380; uroporphyrin-III C-methyltransferase: ECBD_4239.
7) Precorrin 2 => Sirohydrochlorin. Precorrin 2 + NAD+ <=> Sirohydrochlorin + NADH + H+ (R03947, EC 1.3.1.76). Catalysed by uroporphyrin-III C-methyltransferase / precorrin-2 dehydrogenase / sirohydrochlorin ferrochelatase: ECBD_0380.
8) Sirohydrochlorin => Siroheme. Siroheme + 2 H+ <=> Fe2+ + Sirohydrochlorin (R02864, EC 4.99.1.4). Catalysed by uroporphyrin-III C-methyltransferase / precorrin-2 dehydrogenase / sirohydrochlorin ferrochelatase: ECBD_0380.

[Cobalamin biosynthesis, cobyrinate a,c-diamide => cobalamin (module M00122, partly present)]
1) Cob(II)yrinate a,c diamide => Adenosyl cobyrinate a,c diamide. 2 ATP + 2 Cob(II)yrinate a,c diamide + [Reduced NADPH---hemoprotein reductase] <=> 2 Triphosphate + 2 Adenosyl cobyrinate a,c diamide + [Oxidized NADPH---hemoprotein reductase] (R12184, EC 2.5.1.17). Catalysed by cob(I)alamin adenosyltransferase: ECBD_2352.
2) Adenosyl cobyrinate a,c diamide => Adenosyl cobyrinate hexaamide. Reaction R05225. No gene is listed for this step.
3) Adenosyl cobyrinate hexaamide => Adenosyl cobinamide. Reaction R07302. No gene is listed for this step.
4) Adenosyl cobinamide => Adenosyl cobinamide phosphate. Adenosyl cobinamide + ATP <=> Adenosyl cobinamide phosphate + ADP (R05221, EC 2.7.1.156). Catalysed by adenosylcobinamide kinase / adenosylcobinamide-phosphate guanylyltransferase: ECBD_1656. Alternatively: Adenosyl cobinamide + GTP <=> Adenosyl cobinamide phosphate + GDP (R06558, EC 2.7.1.156). Catalysed by adenosylcobinamide kinase / adenosylcobinamide-phosphate guanylyltransferase: ECBD_1656.
5) Adenosyl cobinamide phosphate => Adenosine-GDP-cobinamide. Adenosyl cobinamide phosphate + GTP <=> Adenosine-GDP-cobinamide + Diphosphate (R05222, EC 2.7.7.62). Catalysed by adenosylcobinamide kinase / adenosylcobinamide-phosphate guanylyltransferase: ECBD_1656.
6) New starting compound: Dimethylbenzimidazole => N1-(5-Phospho-alpha-D-ribosyl)-5,6-dimethylbenzimidazole. Nicotinate D-ribonucleotide + Dimethylbenzimidazole <=> Nicotinate + N1-(5-Phospho-alpha-D-ribosyl)-5,6-dimethylbenzimidazole + H+ (R04148, EC 2.4.2.21). Catalysed by nicotinate-nucleotide--dimethylbenzimidazole phosphoribosyltransferase: ECBD_1658.
7) N1-(5-Phospho-alpha-D-ribosyl)-5,6-dimethylbenzimidazole => alpha-Ribazole. N1-(5-Phospho-alpha-D-ribosyl)-5,6-dimethylbenzimidazole + H2O <=> alpha-Ribazole + Orthophosphate (R04594, EC 3.1.3.73). Catalysed by alpha-ribazole phosphatase: ECBD_3013.
8) Adenosine-GDP-cobinamide + alpha-Ribazole => Cobamide coenzyme. Cobamide coenzyme + GMP <=> Adenosine-GDP-cobinamide + alpha-Ribazole (R05223, EC 2.7.8.26). Catalysed by adenosylcobinamide-GDP ribazoletransferase: ECBD_1657.

[Further reactions]
- Coproporphyrin III => Fe-coproporphyrin III. Fe-coproporphyrin III + 2 H+ <=> Coproporphyrin III + Fe2+ (R11329, EC 4.99.1.9). Catalysed by protoporphyrin/coproporphyrin ferrochelatase: ECBD_3181.
- Cob(I)yrinate a,c diamide => Adenosyl cobyrinate a,c diamide. Cob(I)yrinate a,c diamide + ATP <=> Adenosyl cobyrinate a,c diamide + Triphosphate (R05220, EC 2.5.1.17). Catalysed by cob(I)alamin adenosyltransferase: ECBD_2352.
- Uroporphyrinogen I => Coproporphyrinogen I. Uroporphyrinogen I <=> Coproporphyrinogen I + 4 CO2 (R04972, EC 4.1.1.37). Catalysed by uroporphyrinogen decarboxylase: ECBD_4035.
- Fe2+ => Fe3+. Oxygen + 4 Fe2+ + 4 H+ <=> 4 Fe3+ + 2 H2O (R00078, EC 1.16.3.1). Catalysed by bacterioferritin: ECBD_0415.
- Bilirubin beta-diglucuronide => D-Urobilinogen. Bilirubin beta-diglucuronide + 2 H2O + 3 Reduced acceptor <=> D-Urobilinogen + 2 D-Glucuronate + 3 Acceptor (R04979, EC 3.2.1.31). Catalysed by beta-glucuronidase: ECBD_2028.
- Heme => Heme O. Heme + H2O + trans,trans-Farnesyl diphosphate <=> Heme O + Diphosphate (R07411, EC 2.5.1.141). Catalysed by heme o synthase: ECBD_3230.
- Cob(I)alamin => Cobamide coenzyme. ATP + Cob(I)alamin <=> Triphosphate + Cobamide coenzyme (R01492, EC 2.5.1.154, 2.5.1.17). Catalysed by ethanolamine utilization cobalamin adenosyltransferase: ECBD_1231; cob(I)alamin adenosyltransferase: ECBD_2352.
- Cobinamide => Adenosyl cobinamide. ATP + Cobinamide <=> Triphosphate + Adenosyl cobinamide (R07268, EC 2.5.1.17). Catalysed by cob(I)alamin adenosyltransferase: ECBD_2352.

[Modules complete in this genome]
- Heme biosynthesis, plants and bacteria, glutamate => heme (M00121)
- Siroheme biosynthesis, glutamyl-tRNA => siroheme (M00846)
